AGORA2 Escherichia coli KTE89: Tyrosine metabolism
Organism: Escherichia coli KTE89
9 reactions and 23 genes.

1. 3, 4-Dihydroxyphenylethyleneglycol:NAD+ Oxidoreductase, EC 1.1.1.1
   3,4-Dihydroxymandelaldehyde + H+ + NADH <=> 3,4-Dihydroxyphenylethyleneglycol + NAD+  (cytosol)
   Genes: A1W9_RS16545 or A1W9_RS17410 or WP_001058819.1 or A1W9_RS05390 or A1W9_RS01850 or A1W9_RS22320 or A1W9_RS03915 or A1W9_RS20575 or WP_000737378.1 or WP_000234751.1 or WP_001519241.1

2. Arogenate dehydrogenase (NAD+), EC 1.3.1.43
   L-Arogenate + NAD+ <=> CO2 + NADH + L-tyrosine  (cytosol)
   Genes: 1182693.3.2594_10_23.peg

3. 2-iminoacetate synthase
   S-Adenosyl-L-methionine + NADPH + L-tyrosine <=> 5-Deoxyadenosine + H+ + Iminoglycine + L-methionine + NADP+ + p-Cresol  (cytosol)
   Genes: 1182693.3.4208.peg

4. Tyrosine Transaminase, EC 2.6.1.1, 2.6.1.5, 2.6.1.57, 2.6.1.9
   2-Oxoglutarate + L-tyrosine <=> 3-(4-hydroxyphenyl)pyruvate + L-glutamate  (cytosol)
   Genes: 1182693.3.124_21.peg or 1182693.3.2046_20.peg or 1182693.3.4282_16.peg or 1182693.3.4647_21.peg or 1182693.3.779_21.peg or 1182693.3.875_21.peg

5. 4-Hydroxyphenylpyruvate:Oxygen Oxidoreductase, EC 1.13.11.27
   3-(4-hydroxyphenyl)pyruvate + O2 => CO2 + homogentisate  (cytosol)
   Genes: A1W9_RS02145 or A1W9_RS02145

6. 4-Hydroxyphenylpyruvate:oxygen oxidoreductase (decarboxylating)
   2 3-(4-hydroxyphenyl)pyruvate + O2 => 2 4-hydroxyphenylacetate + 2 CO2  (cytosol)
   Genes: WP_000815373.1

7. 3-Maleylpyruvate cis-trans-isomerase
   Maleylpyruvate <=> 3-Fumarylpyruvate  (cytosol)
   Genes: WP_000861339.1

8. prephenate dehydrogenase, EC 1.3.1.12
   NAD+ + Prephenate => 3-(4-hydroxyphenyl)pyruvate + CO2 + NADH  (cytosol)
   Genes: 1182693.3.2594_10_23.peg

9. PrephenateNADP+ oxidoreductase(decarboxylating), EC 1.3.1.13
   NADP+ + Prephenate => 3-(4-hydroxyphenyl)pyruvate + CO2 + NADPH  (cytosol)
   Genes: A1W9_RS10960

Genes: 1182693.3.4208.peg, A1W9_RS16545, A1W9_RS17410, WP_001058819.1, A1W9_RS05390, A1W9_RS01850, A1W9_RS22320, A1W9_RS03915, A1W9_RS20575, WP_000737378.1, WP_000234751.1, WP_001519241.1, A1W9_RS02145, WP_000815373.1, 1182693.3.2594_10_23.peg, WP_000861339.1, A1W9_RS10960, 1182693.3.124_21.peg, 1182693.3.2046_20.peg, 1182693.3.4282_16.peg, 1182693.3.4647_21.peg, 1182693.3.779_21.peg, 1182693.3.875_21.peg